Organism: Saccharomyces cerevisiae
Category: Metabolite Pathway / Metabolic

Description:
The biosynthesis of cardiolipin (CL) begins in the endoplasmic reticulum. Glycerone phosphate interacts with an NADPH resulting in the release of NADP and glycerol 3-phosphate. Glycerol 3-phosphate reacts with glycerol-3-phosphate O-acyltransferase resulting in the release of 1-acyl-sn-glycerol 3-phosphate (lysophosphatidic acid or LysoPA). The resulting compound reacts with an acyl-CoA via lysophosphatidate acyltransferase, resulting in the release of a phosphatidic acid (PA or 1,2-diacyl-sn-glycerol 3-phosphate). Phosphatidic acid is transported to the mitochondrial outer membrane. Once in, it gets transported into the mitochondrial inner membrane. The phosphatidic acid reacts with cytidine triphosphate through a phosphatidate cytidyltransferase resulting in the release of a CDP-diacylglycerol (CDP-DG). The resulting compound reacts with a glycerol 3-phosphate through a CDP-diacylglycerol-glycerol-3-phosphate 3-phosphatidyltransferase resulting in the release of cytidine monophosphate and phosphatidylglycerophosphate (PGP). PGP reacts with phosphatidylglycerophosphatase GEP4 resulting in the release of phosphatidylglycerol (PG). PG reacts with a CDP-DG through a cardiolipin synthase resulting in the release of CL and cytidine monophosphate. Cardiolipin remodelling begins with the removal of an acyl chain to form 1-monolysocardiolipin (1-MLCL) via the lipase Cld1p. This is followed by the enzyme Taz1p transferring an acyl chain from a phospholipid (e.g. phosphatidylcholine) to reform cardiolipin.

Reactions:
1. Hydrogen Ion + Glycerone phosphate + NADPH => NADP + Glycerol 3-phosphate
2. (2E)-Hexadecenoyl-CoA + Glycerol 3-phosphate => Coenzyme A + 1-palmitoylglycerol 3-phosphate; catalysed by Glycerol-3-phosphate O-acyltransferase (GPT2, SCT1)
3. Palmityl-CoA + 1-palmitoylglycerol 3-phosphate => Coenzyme A + PA(12:0/18:1(11Z)); catalysed by oleoyl-CoA: lysophosphatidate acyltransferase (LOA1, ALE1, TGL4, SLC1, TGL5)
4. Transport: PA(12:0/18:1(11Z)) [Mitochondrial Outer Membrane] => PA(12:0/18:1(11Z)) [Inner Membrane]; transporter: Ups1/Mdm35p heterodimer (UPS1, MDM35)
5. Transport: PA(12:0/18:1(11Z)) [Endoplasmic Reticulum] => PA(12:0/18:1(11Z)) [Mitochondrial Outer Membrane]; transporter: ERMES COMPLEX (MMM1, MDM12, MDM10, MDM34)
6. PA(12:0/18:1(11Z)) + Cytidine triphosphate + Hydrogen Ion => CDP-DG(12:0/18:1(11Z)) + Pyrophosphate; catalysed by Phosphatidate cytidylyltransferase (CDS1, TAM41); EC 2.7.7.41
7. CDP-DG(12:0/18:1(11Z)) + Glycerol 3-phosphate => Cytidine monophosphate + Hydrogen Ion + PGP(12:0/18:1(11Z)); catalysed by CDP-diacylglycerol--glycerol-3-phosphate 3-phosphatidyltransferase (PGS1); EC 2.7.8.5
8. Water + PGP(12:0/18:1(11Z)) => PG(12:0/18:1(11Z)) + Phosphate; catalysed by Phosphatidylglycerophosphatase GEP4, mitochondrial (GEP4); EC 3.1.3.27
9. CDP-DG(18:1(11Z)/22:1(9Z)) + PG(12:0/18:1(11Z)) => Cytidine monophosphate + Hydrogen Ion + CL(12:0/18:1(11Z)/18:1(11Z)/22:1(9Z)); catalysed by Cardiolipin synthase (CMP-forming) (CRD1); EC 2.7.8.41
10. CL(12:0/18:1(11Z)/18:1(11Z)/22:1(9Z)) => CL(12:0/18:1(11Z)/18:1(11Z)/22:1(9Z)) (the change is not specified)
11. CL(12:0/18:1(11Z)/18:1(11Z)/22:1(9Z)) => 1-MLCL(0:0/16:0/16:0/16:0); catalysed by lipase Cldp1 (CENPK1137D_3078)
12. 1-MLCL(0:0/16:0/16:0/16:0) => 2-MLCL(16:0/16:0/16:0/0:0)
13. 2-MLCL(16:0/16:0/16:0/0:0) => 2-MLCL(16:0/16:0/16:0/0:0) (the change is not specified)
14. 2-MLCL(16:0/16:0/16:0/0:0) => CL(12:0/18:1(11Z)/18:1(11Z)/22:1(9Z)); catalysed by transacylase Taz1p (CENPK1137D_1833)

Proteins:
Glycerol-3-phosphate O-acyltransferase 2 (GPT2, P36148); Glycerol-3-phosphate O-acyltransferase 1 (SCT1, P32784); acyl-CoA:lyso-phospholipid acyltransferase (ALE1, Q08548); Probable 1-acyl-sn-glycerol-3-phosphate acyltransferase (SLC1, P33333); Lipase 4 (TGL4, P36165); Lysophosphatidic acid:oleoyl-CoA acyltransferase 1 (LOA1, Q06508); Lipase 5 (TGL5, Q12043); CDP-diacylglycerol--glycerol-3-phosphate 3-phosphatidyltransferase (PGS1, P25578); Phosphatidate cytidylyltransferase, mitochondrial (TAM41, P53230); Phosphatidylglycerophosphatase GEP4, mitochondrial (GEP4, P38812); Protein UPS1, mitochondrial (UPS1, Q05776); Mitochondrial distribution and morphology protein 34 (MDM34, P53083); Phosphatidate cytidylyltransferase (CDS1, P38221); Mitochondrial distribution and morphology protein 35 (MDM35, O60200); Maintenance of mitochondrial morphology protein 1 (MMM1, P41800); Mitochondrial distribution and morphology protein 10 (MDM10, P18409); Mitochondrial distribution and morphology protein 12 (MDM12, Q92328); Cardiolipin synthase (CMP-forming) (CRD1, Q07560); lipase Cldp1 (CENPK1137D_3078, N1P9W4); transacylase Taz1p (CENPK1137D_1833, N1NWI7)

Metabolites:
(2E)-Hexadecenoyl-CoA; 1-MLCL(0:0/16:0/16:0/16:0); 1-palmitoylglycerol 3-phosphate; 2-MLCL(16:0/16:0/16:0/0:0); CDP-DG(12:0/18:1(11Z)); CDP-DG(18:1(11Z)/22:1(9Z)); CL(12:0/18:1(11Z)/18:1(11Z)/22:1(9Z)); Coenzyme A; Cytidine monophosphate; Cytidine triphosphate; Glycerol 3-phosphate; Glycerone phosphate; Hydrogen Ion; NADP; NADPH; PA(12:0/18:1(11Z)); PG(12:0/18:1(11Z)); PGP(12:0/18:1(11Z)); Palmityl-CoA; Phosphate; Pyrophosphate; Water

References:
PMID 8196651, PMID 7961476, PMID 15210723, PMID 7476212, PMID 8789261, PMID 9169874, PMID 11544256, PMID 8196765, PMID 24374639, PMID 7608137, PMID 1332308, PMID 8972579, PMID 8203164

Pathway: Cardiolipin Biosynthesis CL(12:0/18:1(11Z)/18:1(11Z)/22:1(9Z)) (SMP0007106, PW007964)